One subsystem of SRR9221926.asm1 (Gibbons-Lab/2021_microbiome_course_data), a genome-scale metabolic model of an organism or community that the file does not name: 33 reactions and 4 genes.
The model file names no subsystems; reactions are grouped by the subsystem or pathway that their identifiers have in BiGG, VMH, KEGG or MetaCyc, so a group may be only a fragment of its pathway.

reaction | equation | compartment | EC | gene rule | PMID
2 5 diketo D gluconate transport via diffusion  extracellular to periplasm | 2,5-diketo-D-gluconate [extracellular space] ⇌ 2,5-diketo-D-gluconate [periplasm] | several | - | - | -
Ketogluconate transport via diffusion  extracellular to periplasm | 2-Dehydro-D-gluconate [extracellular space] ⇌ 2-Dehydro-D-gluconate [periplasm] | several | - | - | -
Nicotinic acid transport | 6-Hydroxynicotinate [extracellular space] ⇌ 6-Hydroxynicotinate [periplasm] | several | - | - | -
Ampicilin transport  extracellular | Ampicillin [extracellular space] ⇌ Ampicillin [periplasm] | several | - | - | -
Benzoate transport via diffusion (extracellular to periplasm) | Benzoate [extracellular space] ⇌ Benzoate [periplasm] | several | - | - | -
L Carnosine transport via diffusion  extracellular to periplasm | L-Carnosine [extracellular space] ⇌ L-Carnosine [periplasm] | several | - | - | -
Chloramphenicol transport via TolC system | Chloramphenicol [periplasm] + H+ [periplasm] → Chloramphenicol [extracellular space] + H+ [cytosol] | several | - | k141_623_384 or (k141_625_75 and k141_625_76) | -
Co transport via diffusion (extracellular to periplasm) | Carbon monoxide [extracellular space] ⇌ Carbon monoxide [periplasm] | several | - | none (spontaneous) | -
Doxorubicin transport via TolC system | Doxorubicin [periplasm] + H+ [periplasm] → Doxorubicin [extracellular space] + H+ [cytosol] | several | - | k141_623_384 | -
Ferric-dicitrate transport via ton system (extracellular) | Fe(III)dicitrate [extracellular space] + H+ [periplasm] → Fe(III)dicitrate [periplasm] + H+ [cytosol] | several | - | k141_782_18 | -
Fe-enterobactin transport via ton system (extracellular) | Fe-enterobactin [extracellular space] + H+ [periplasm] → Fe-enterobactin [periplasm] + H+ [cytosol] | several | - | k141_782_18 | -
Fusidic acid transport via TolC system | Fusidic acid [periplasm] + H+ [periplasm] → Fusidic acid [extracellular space] + H+ [cytosol] | several | - | k141_623_384 | -
Bicarbonate transport via diffusion (extracellular to periplasm) | Bicarbonate [extracellular space] ⇌ Bicarbonate [periplasm] | several | - | - | -
Indole 3 acetate transport  exterior | Indole 3 acetate [periplasm] ⇌ Indole 3 acetate [extracellular space] | several | - | - | -
Maltohexaose transport via diffusion (extracellular to periplasm) irreversible | Maltohexaose [extracellular space] → Maltohexaose [periplasm] | several | - | - | -
MaltoseMaltotriose transport via diffusion (extracellular to periplasm) irreversible | Maltose [extracellular space] → Maltose [periplasm] | several | - | - | -
M xylene  outer membrane porin transport | M-Xylene [extracellular space] ⇌ M-Xylene [periplasm] | several | - | - | -
Nitrogen exchange, diffusion (extra-organism to periplasm) | Nitrogen [extracellular space] ⇌ Nitrogen [periplasm] | several | - | - | -
Nonanoate transport via diffusion  extracellular to periplasm | Nonanoate [extracellular space] → Nonanoate [periplasm] | several | - | - | -
Pentasulfonate transport via diffusion  extracellular to periplasm | Pentanesulfonate [extracellular space] ⇌ Pentanesulfonate [periplasm] | several | - | - | -
P xylene  outer membrane porin transport | P-methyltoluene [extracellular space] ⇌ P-methyltoluene [periplasm] | several | - | - | -
R 3 Hydroxyphenyl acid transport diffusion C100  extracellularperiplasm | 3 Hydroxy 10 phenyldecanoic acid [periplasm] ⇌ 3 Hydroxy 10 phenyldecanoic acid [extracellular space] | several | - | - | -
R 3 Hydroxyphenyl acid transport diffusion C50  extracellularperiplasm | 3 Hydroxy 5 phenylpentanoic acic [periplasm] ⇌ 3 Hydroxy 5 phenylpentanoic acic [extracellular space] | several | - | - | -
R 3 Hydroxyphenyl acid transport diffusion C90  extracellularperiplasm | 3 Hydroxy 9 phenylnonanoic acid [periplasm] ⇌ 3 Hydroxy 9 phenylnonanoic acid [extracellular space] | several | - | - | -
Salmochelin S4 Fe III transport via ton system extracellular | H+ [periplasm] + Salmochelin-S4-Fe-III [extracellular space] → H+ [cytosol] + Salmochelin-S4-Fe-III [periplasm] | several | - | k141_782_18 | -
Siroheme ton dependend transport system  extracellular to periplasm | H+ [periplasm] + Siroheme [extracellular space] → H+ [cytosol] + Siroheme [periplasm] | several | - | k141_782_18 | -
Trinitrotoluene transport via diffusion  extracellular to periplasm  irreversible | 2 4 6 Trinitrotoluene [extracellular space] → 2 4 6 Trinitrotoluene [periplasm] | several | - | - | -
Toluene  outer membrane porin transport | Toluene [extracellular space] ⇌ Toluene [periplasm] | several | - | - | -
Tetracycline transport via TolC system | H+ [periplasm] + Tetracycline [periplasm] → H+ [cytosol] + Tetracycline [extracellular space] | several | - | k141_623_384 or (k141_625_75 and k141_625_76) | -
Novobiocin transport via diffusion (extracellular to periplasm) | Novobiocin [extracellular space] ⇌ Novobiocin [periplasm] | several | - | none (spontaneous) | -
Novobiocin transport via TolC system | H+ [periplasm] + Novobiocin [periplasm] → H+ [cytosol] + Novobiocin [extracellular space] | several | - | k141_623_384 | -
Protoheme transport irreversible out via diffusion (periplasm to extracellular) | Protoheme [periplasm] → Protoheme [extracellular space] | several | - | - | -
Heme ton dependend transport system  extracellular to periplasm | H+ [periplasm] + Protoheme [extracellular space] → H+ [cytosol] + Protoheme [periplasm] | several | - | k141_782_18 | -

Subsystem: Transport, Outer Membrane